iCN718 strain model 405416.6: Urea cycle and metabolism of amino groups
Organism: Acinetobacter baumannii strain 405416.6
20 reactions and 25 genes.

1. Glutamate 5-kinase, EC 2.7.2.11
   ATP C10H12N5O13P3 + L-Glutamate → ADP C10H12N5O10P2 + L-Glutamate 5-phosphate  (cytosol)
   Genes: ABAYE0962

2. Glutamate-5-semialdehyde dehydrogenase, EC 1.2.1.41
   L-Glutamate 5-phosphate + H+ + NADPH → L-Glutamate 5-semialdehyde + NADP+ + Phosphate  (cytosol)
   Genes: ABAYE3276

3. L-glutamate 5-semialdehyde dehydratase (spontaneous)
   L-Glutamate 5-semialdehyde ⇌ 1-Pyrroline-5-carboxylate + H2O + H+  (cytosol)

4. Pyrroline-5-carboxylate reductase, EC 1.5.1.2
   1-Pyrroline-5-carboxylate + 2 H+ + NADPH ⇌ NADP+ + L-Proline  (cytosol)
   Genes: ABAYE2533 or ABAYE3151

5. Pyrroline-5-carboxylate reductase(nadh), EC 1.5.1.2, 1.5.99.8
   1-Pyrroline-5-carboxylate + 2 H+ + NADH → NAD+ + L-Proline  (cytosol)
   Genes: ABAYE2533 or ABAYE3151

6. N-acetylglutamate synthase, EC 2.3.1.1
   Acetyl-CoA + L-Glutamate → N-Acetyl-L-glutamate + CoA + H+  (cytosol)
   Genes: ABAYE3105 or ABAYE3839

7. Acetylglutamate kinase, EC 2.7.2.8
   N-Acetyl-L-glutamate + ATP C10H12N5O13P3 → N-Acetyl-L-glutamyl 5-phosphate + ADP C10H12N5O10P2  (cytosol)
   Genes: ABAYE2927

8. N-acetyl-g-glutamyl-phosphate reductase, EC 1.2.1.38
   N-Acetyl-L-glutamyl 5-phosphate + H+ + NADPH → N-Acetyl-L-glutamate 5-semialdehyde + NADP+ + Phosphate  (cytosol)
   Genes: ABAYE1653

9. Acetylornithine transaminase, EC 2.6.1.11
   N-Acetyl-L-glutamate 5-semialdehyde + L-Glutamate → N2-Acetyl-L-ornithine + 2-Oxoglutarate  (cytosol)
   Genes: ABAYE1625

10. Ornithine transacetylase, EC 2.3.1.35
   N2-Acetyl-L-ornithine + L-Glutamate ⇌ N-Acetyl-L-glutamate + Ornithine  (cytosol)
   Genes: ABAYE3105

11. Ornithine carbamoyltransferase, EC 2.1.3.3
   Carbamoyl phosphate + Ornithine → L-Citrulline + H+ + Phosphate  (cytosol)
   Genes: ABAYE1571

12. Argininosuccinate synthase, EC 6.3.4.5
   L-Aspartate + ATP C10H12N5O13P3 + L-Citrulline ⇌ AMP C10H12N5O7P + N(omega)-(L-Arginino)succinate + H+ + Diphosphate  (cytosol)
   Genes: ABAYE2641

13. Argininosuccinate lyase, EC 4.3.2.1
   N(omega)-(L-Arginino)succinate ⇌ L-Arginine + Fumarate  (cytosol)
   Genes: ABAYE3511

14. N4 AcetylaminobutanalNAD oxidoreductase, EC 1.2.1.3
   H2O + N4 Acetylaminobutanal C6H11NO2 + NAD+ ⇌ 4 Acetamidobutanoate C6H10NO3 + 2 H+ + NADH  (cytosol)
   Genes: ABAYE1028 or ABAYE1460 or ABAYE2333 or ABAYE2837

15. 4-Aminobutyraldehyde:NAD+ oxidoreductase, EC 1.2.1, 1.2.1.3
   4-Aminobutanal + H2O + NADP+ ⇌ 4-Aminobutanoate + 2 H+ + NADPH  (cytosol)
   Genes: ABAYE1028 or ABAYE1460 or ABAYE2333 or ABAYE2837

16. Alpha-Aminobutyryl histidine hydrolase, EC 3.4.13.18, 3.4.13.20, 3.4.13.3
   4-Aminobutanoate + L-Histidine ⇌ H2O + Homocarnosine  (cytosol)
   Genes: ABAYE1209

17. Methylthioadenosine nucleosidase, EC 3.2.2.16, 3.2.2.9
   5-Methylthioadenosine + H2O ⇌ 5-Methylthio-D-ribose + Adenine  (cytosol)
   Genes: ABAYE3028 or ABAYE3846

18. GUANIDINOBUTANAMIDE-NH3-RXN, EC 3.5.1.4
   4 Guanidinobutanamide C5H13N4O + H2O ⇌ 4 Guanidinobutanoate C5H11N3O2 + Ammonium  (cytosol)
   Genes: ABAYE1700 or ABAYE2422

19. Urease, EC 3.5.1.5
   H2O + 2 H+ + Urea CH4N2O ⇌ CO2 + 2 Ammonium  (cytosol)
   Genes: ABAYE2776 and ABAYE2777 and ABAYE2778

20. Allophanate hydrolase, EC 3.5.1.54
   Allophanate C2H3N2O3 + H2O + 3 H+ ⇌ 2 CO2 + 2 Ammonium  (cytosol)
   Genes: ABAYE2439